SRR9206395.asm1 (Gibbons-Lab/2021_microbiome_course_data): Murein Recycling
Organism: an organism or community that the file does not name
34 reactions and 18 genes.
The model file names no subsystems; reactions are grouped by the subsystem or pathway that their identifiers have in BiGG, VMH, KEGG or MetaCyc, so a group may be only a fragment of its pathway.

1. D-alanine-D-alanine dipeptidase (ALAALAD), EC 3.4.13.22
   D-Alanyl-D-alanine + H2O → 2 D-Alanine  (cytosol)
   Genes: k141_25_306
   Rhea 20661, 20662; KEGG R07651; MetaNetX MNXR95675

2. L-alanyl-gamma-L-glutamate peptidase (LALGP), EC 3.4.13.18
   L-alanine-L-glutamate + H2O → L-Alanine + L-Glutamate  (cytosol)
   Genes: k141_25_45 or k141_34_286
   Rhea 29335, 29336; MetaNetX MNXR101011

3. Murein D,D-endopeptidase (murein5px4p) (periplasm) (MDDEP3pp)
   H2O + Two disacharide linked murein units, pentapeptide crosslinked tetrapeptide (A2pm->D-ala) (middle of chain) → Two linked disacharide pentapeptide and tetrapeptide murein units (uncrosslinked, middle of chain)  (periplasm)
   Genes: k141_10_79 or k141_25_62 or k141_33_60
   MetaNetX MNXR101436

4. Murein D,D-endopeptidase (murein4px4px4p) (periplasm) (MDDEP4pp)
   H2O + Three disacharide linked murein units (tetrapeptide crosslinked tetrapeptide (A2pm->D-ala) & tetrapeptide corsslinked tetrapeptide (A2pm->D-ala)) (middle of chain) → Three disacharide linked murein units (tetrapeptide crosslinked tetrapeptide (A2pm->D-ala), one uncrosslinked tetrapaptide) (middle of chain)  (periplasm)
   Genes: k141_10_79 or k141_25_62 or k141_33_60
   MetaNetX MNXR143211

5. Murein lytic transglycosylase (murein4px4p4p) (periplasm) (MLTGY4pp)
   Three disacharide linked murein units (tetrapeptide crosslinked tetrapeptide (A2pm->D-ala), one uncrosslinked tetrapaptide) (middle of chain) → N-Acetyl-D-glucosamine(anhydrous)N-Acetylmuramyl-tetrapeptide + Two disacharide linked murein units, tetrapeptide corsslinked tetrapeptide (A2pm->D-ala) (middle of chain)  (periplasm)
   Genes: k141_25_59 or k141_34_241 or k141_40_296
   MetaNetX MNXR143248

6. N-Acetyl-D-glucosamine(anhydrous)N-Acetylmuramyl-tetrapeptide amidase (periplasm) (AGM4PApp)
   N-Acetyl-D-glucosamine(anhydrous)N-Acetylmuramyl-tetrapeptide + H2O → L-alanine-D-glutamate-meso-2,6-diaminoheptanedioate-D-alanine + N-Acetyl-D-glucosamine(anhydrous)N-Acetylmuramic acid  (periplasm)
   Genes: k141_40_65
   MetaNetX MNXR95546

7. Tetrapeptide L,D-carboxypeptidase (periplasm) (4PCPpp)
   L-alanine-D-glutamate-meso-2,6-diaminoheptanedioate-D-alanine + H2O → L-alanine-D-glutamate-meso-2,6-diaminoheptanedioate + D-Alanine  (periplasm)
   Genes: k141_33_60
   MetaNetX MNXR95049

8. Tripeptide (LalaDgluMdap) transport via ABC system (periplasm) (3PEPTabcpp)
   L-alanine-D-glutamate-meso-2,6-diaminoheptanedioate [periplasm] + ATP [cytosol] + H2O [cytosol] → L-alanine-D-glutamate-meso-2,6-diaminoheptanedioate [cytosol] + ADP [cytosol] + H+ [cytosol] + Phosphate [cytosol]
   Genes: k141_19_139
   MetaNetX MNXR94970

9. UDP-N-acetylmuramate:L-alanyl-gamma-D-glutamyl-meso-diaminopimelate ligase (UM3PL)
   L-alanine-D-glutamate-meso-2,6-diaminoheptanedioate + ATP + UDP-N-acetylmuramate → ADP + H+ + Phosphate + UDP-N-acetylmuramoyl-L-alanyl-D-gamma-glutamyl-meso-2,6-diaminopimelate  (cytosol)
   Genes: k141_17_44
   MetaNetX MNXR143440

10. Tetrapeptide (LalaDgluMdapDala) transport via ABC system (periplasm) (4PEPTabcpp)
   L-alanine-D-glutamate-meso-2,6-diaminoheptanedioate-D-alanine [periplasm] + ATP [cytosol] + H2O [cytosol] → L-alanine-D-glutamate-meso-2,6-diaminoheptanedioate-D-alanine [cytosol] + ADP [cytosol] + H+ [cytosol] + Phosphate [cytosol]
   Genes: k141_19_139
   MetaNetX MNXR95050

11. Tetrapeptide L,D-carboxypeptidase (4PCP)
   L-alanine-D-glutamate-meso-2,6-diaminoheptanedioate-D-alanine + H2O → L-alanine-D-glutamate-meso-2,6-diaminoheptanedioate + D-Alanine  (cytosol)
   Genes: k141_4_6
   MetaNetX MNXR95049

12. UDP-N-acetylmuramate:L-alanyl-gamma-D-glutamyl-meso-diaminopimelate-D-alanine ligase (UM4PL)
   L-alanine-D-glutamate-meso-2,6-diaminoheptanedioate-D-alanine + ATP + UDP-N-acetylmuramate → ADP + H+ + Phosphate + UDP-N-acetylmuramoyl-L-alanyl-D-gamma-glutamyl-meso-2,6-diaminopimelate-D-alanine  (cytosol)
   Genes: k141_17_44
   MetaNetX MNXR143441

13. UDP-N-acetylmuramoyl-L-alanyl-D-gamma-glutamyl-meso-2,6-diaminopimelate-D-alanine L,D-carboxypeptidase (UM4PCP)
   H2O + UDP-N-acetylmuramoyl-L-alanyl-D-gamma-glutamyl-meso-2,6-diaminopimelate-D-alanine → D-Alanine + UDP-N-acetylmuramoyl-L-alanyl-D-gamma-glutamyl-meso-2,6-diaminopimelate  (cytosol)
   Genes: k141_4_6
   MetaNetX MNXR105116

14. GlcNAc-anhMurNAc transport in via proton symport (periplasm) (AGMt2pp)
   N-Acetyl-D-glucosamine(anhydrous)N-Acetylmuramic acid [periplasm] + H+ [periplasm] → N-Acetyl-D-glucosamine(anhydrous)N-Acetylmuramic acid [cytosol] + H+ [cytosol]
   Genes: k141_25_362
   MetaNetX MNXR95555

15. N-Acetyl-D-glucosamine(anhydrous)N-Acetylmuramyl beta -1,4-N-acetylglucosaminidase (AGMH)
   N-Acetyl-D-glucosamine(anhydrous)N-Acetylmuramic acid + H2O → N-Acetyl-D-glucosamine + 1,6-anhydrous-N-Acetylmuramate  (cytosol)
   Genes: k141_25_247
   MetaNetX MNXR95550

16. N-acetylglucosamine kinase (ACGAMK), EC 2.7.1.59
   N-Acetyl-D-glucosamine + ATP → N-Acetyl-D-glucosamine 6-phosphate + ADP + H+  (cytosol)
   Rhea 17417, 17418; KEGG R01201; MetaNetX MNXR95249

17. 1,6-anhydrous-N-Acetylmuramate kinase (ANHMK)
   1,6-anhydrous-N-Acetylmuramate + ATP + H2O → N-acetylmuramate 6-phosphate + ADP + H+  (cytosol)
   MetaNetX MNXR95840

18. N-Acetyl-D-glucosamine(anhydrous)N-Acetylmuramyl-tetrapeptide L,D-carboxypeptidase (periplasmic) (AGM4PCPpp)
   N-Acetyl-D-glucosamine(anhydrous)N-Acetylmuramyl-tetrapeptide + H2O → D-Alanine + N-Acetyl-D-glucosamine(anhydrous)N-Acetylmuramyl-tripeptide  (periplasm)
   Genes: k141_33_60
   MetaNetX MNXR95547

19. N-Acetyl-D-glucosamine(anhydrous)N-Acetylmuramyl-tripeptide amidase (periplasm) (AGM3PApp)
   N-Acetyl-D-glucosamine(anhydrous)N-Acetylmuramyl-tripeptide + H2O → L-alanine-D-glutamate-meso-2,6-diaminoheptanedioate + N-Acetyl-D-glucosamine(anhydrous)N-Acetylmuramic acid  (periplasm)
   Genes: k141_40_65
   MetaNetX MNXR95543

20. GlcNAc-anhMurNAc tripeptide transport in via proton symport (periplasm) (AGM3Pt2pp)
   N-Acetyl-D-glucosamine(anhydrous)N-Acetylmuramyl-tripeptide [periplasm] + H+ [periplasm] → N-Acetyl-D-glucosamine(anhydrous)N-Acetylmuramyl-tripeptide [cytosol] + H+ [cytosol]
   Genes: k141_25_362
   MetaNetX MNXR95545

21. N-Acetyl-D-glucosamine(anhydrous)N-Acetylmuramyl-tripeptide amidase (AGM3PA)
   N-Acetyl-D-glucosamine(anhydrous)N-Acetylmuramyl-tripeptide + H2O → L-alanine-D-glutamate-meso-2,6-diaminoheptanedioate + N-Acetyl-D-glucosamine(anhydrous)N-Acetylmuramic acid  (cytosol)
   Genes: k141_40_65
   MetaNetX MNXR95543

22. N-Acetyl-D-glucosamine(anhydrous)N-Acetylmuramyl-tripeptide beta -1,4-N-acetylglucosaminidase (AGM3PH)
   N-Acetyl-D-glucosamine(anhydrous)N-Acetylmuramyl-tripeptide + H2O → N-Acetyl-D-glucosamine + 1,6-anhydrous-N-Acetylmuramyl-tripeptide  (cytosol)
   Genes: k141_25_247
   MetaNetX MNXR95544

23. Anhydrous-N-Acetylmuramyl-tripeptide amidase (AM3PA)
   1,6-anhydrous-N-Acetylmuramyl-tripeptide + H2O → L-alanine-D-glutamate-meso-2,6-diaminoheptanedioate + 1,6-anhydrous-N-Acetylmuramate  (cytosol)
   Genes: k141_40_65
   MetaNetX MNXR95792

24. GlcNAc-anhMurNAc tetrapeptide transport in via proton symport (periplasm) (AGM4Pt2pp)
   N-Acetyl-D-glucosamine(anhydrous)N-Acetylmuramyl-tetrapeptide [periplasm] + H+ [periplasm] → N-Acetyl-D-glucosamine(anhydrous)N-Acetylmuramyl-tetrapeptide [cytosol] + H+ [cytosol]
   Genes: k141_25_362
   MetaNetX MNXR95549

25. N-Acetyl-D-glucosamine(anhydrous)N-Acetylmuramyl-tetrapeptide amidase (AGM4PA)
   N-Acetyl-D-glucosamine(anhydrous)N-Acetylmuramyl-tetrapeptide + H2O → L-alanine-D-glutamate-meso-2,6-diaminoheptanedioate-D-alanine + N-Acetyl-D-glucosamine(anhydrous)N-Acetylmuramic acid  (cytosol)
   Genes: k141_40_65
   MetaNetX MNXR95546

26. N-Acetyl-D-glucosamine(anhydrous)N-Acetylmuramyl-tetrapeptide L,D-carboxypeptidase (AGM4PCP)
   N-Acetyl-D-glucosamine(anhydrous)N-Acetylmuramyl-tetrapeptide + H2O → D-Alanine + N-Acetyl-D-glucosamine(anhydrous)N-Acetylmuramyl-tripeptide  (cytosol)
   Genes: k141_4_6
   MetaNetX MNXR95547

27. N-Acetyl-D-glucosamine(anhydrous)N-Acetylmuramyl-tetrapeptide beta -1,4-N-acetylglucosaminidase (AGM4PH)
   N-Acetyl-D-glucosamine(anhydrous)N-Acetylmuramyl-tetrapeptide + H2O → N-Acetyl-D-glucosamine + 1,6-anhydrous-N-Acetylmuramyl-tetrapeptide  (cytosol)
   Genes: k141_25_247
   MetaNetX MNXR95548

28. Anhydrous-N-Acetylmuramyl-tetrapeptide amidase (AM4PA)
   1,6-anhydrous-N-Acetylmuramyl-tetrapeptide + H2O → L-alanine-D-glutamate-meso-2,6-diaminoheptanedioate-D-alanine + 1,6-anhydrous-N-Acetylmuramate  (cytosol)
   Genes: k141_40_65
   MetaNetX MNXR95793

29. Anhydrous-N-Acetylmuramyl-tetrapeptide L,D-carboxypeptidase (AM4PCP)
   1,6-anhydrous-N-Acetylmuramyl-tetrapeptide + H2O → D-Alanine + 1,6-anhydrous-N-Acetylmuramyl-tripeptide  (cytosol)
   Genes: k141_4_6
   MetaNetX MNXR95794

30. Murein D,D-endopeptidase (murein4px4p) (periplasm) (MDDEP1pp)
   H2O + Two disacharide linked murein units, tetrapeptide corsslinked tetrapeptide (A2pm->D-ala) (middle of chain) → Two linked disacharide tetrapeptide murein units (uncrosslinked, middle of chain)  (periplasm)
   Genes: k141_10_79 or k141_25_62 or k141_33_60
   MetaNetX MNXR143210

31. Murein lytic transglycosylase (murein4p4p) (periplasm) (MLTGY1pp)
   Two linked disacharide tetrapeptide murein units (uncrosslinked, middle of chain) → 2 N-Acetyl-D-glucosamine(anhydrous)N-Acetylmuramyl-tetrapeptide  (periplasm)
   Genes: k141_25_59 or k141_34_241 or k141_40_296
   MetaNetX MNXR143245

32. Murein L,D-endopeptidase (murein5px3p) (periplasm) (MLDEP2pp)
   H2O + Two disacharide linked murein units, pentapeptide corsslinked tripeptide (A2pm->A2pm) (middle of chain) → Two linked disacharide pentapeptide and tripeptide murein units (uncrosslinked, middle of chain)  (periplasm)
   Genes: k141_40_370 or k141_56_47 or k141_62_22
   MetaNetX MNXR143243

33. Murein lytic transglycosylase (murein4p3p) (periplasm) (MLTGY2pp)
   Two linked disacharide tetrapeptide and tripeptide murein units (uncrosslinked, middle of chain) → N-Acetyl-D-glucosamine(anhydrous)N-Acetylmuramyl-tripeptide + N-Acetyl-D-glucosamine(anhydrous)N-Acetylmuramyl-tetrapeptide  (periplasm)
   Genes: k141_25_59 or k141_34_241 or k141_40_296
   MetaNetX MNXR143246

34. Murein lytic transglycosylase (murein3p3p) (periplasm) (MLTGY3pp)
   Two linked disacharide tripeptide murein units (uncrosslinked, middle of chain) → 2 N-Acetyl-D-glucosamine(anhydrous)N-Acetylmuramyl-tripeptide  (periplasm)
   Genes: k141_25_59 or k141_34_241 or k141_40_296
   MetaNetX MNXR143247

Genes: k141_19_139, k141_4_6, k141_33_60, k141_40_65, k141_25_247, k141_25_362, k141_25_306, k141_25_45, k141_34_286, k141_10_79, k141_25_62, k141_40_370, k141_56_47, k141_62_22, k141_25_59, k141_34_241, k141_40_296, k141_17_44